Cardiolipin Biosynthesis CL(i-12:0/a-17:0/25:0/a-25:0) (SMP0367121)

Organism: Homo sapiens
Category: Metabolite Pathway / Metabolic

Description:
Cardiolipin (CL) is an important component of the inner mitochondrial membrane where it constitutes about 20% of the total lipid composition. It is essential for the optimal function of numerous enzymes that are involved in mitochondrial energy metabolism (Wikipedia). Cardiolipin biosynthesis occurs mainly in the mitochondria, but there also exists an alternative synthesis route for CDP-diacylglycerol that takes place in the endoplasmic reticulum. This second route may supplement this pathway. All membrane-localized enzymes are coloured dark green in the image. First, dihydroxyacetone phosphate (or glycerone phosphate) from glycolysis is used by the cytosolic enzyme glycerol-3-phosphate dehydrogenase [NAD(+)] to synthesize sn-glycerol 3-phosphate. Second, the mitochondrial outer membrane enzyme glycerol-3-phosphate acyltransferase esterifies an acyl-group to the sn-1 position of sn-glycerol 3-phosphate to form 1-acyl-sn-glycerol 3-phosphate (lysophosphatidic acid or LPA). Third, the enzyme 1-acyl-sn-glycerol-3-phosphate acyltransferase converts LPA into phosphatidic acid (PA or 1,2-diacyl-sn-glycerol 3-phosphate) by esterifying an acyl-group to the sn-2 position of the glycerol backbone. PA is then transferred to the inner mitochondrial membrane to continue cardiolipin synthesis. Fourth, magnesium-dependent phosphatidate cytidylyltransferase catalyzes the conversion of PA into CDP-diacylglycerol. Fifth, CDP-diacylglycerol--glycerol-3-phosphate 3-phosphatidyltransferase synthesizes phosphatidylglycerophosphate (PGP). Sixth, phosphatidylglycerophosphatase and protein-tyrosine phosphatase dephosphorylates PGP to form phosphatidylglycerol (PG). Last, cardiolipin synthase catalyzes the synthesis of cardiolipin by transferring a phosphatidyl group from a second CDP-diacylglycerol to PG. It requires a divalent metal cation cofactor.

Reactions among these elements:
1. Dihydroxyacetone phosphate + NADH => Glycerol 3-phosphate + NAD; catalyst: Glycerol-3-phosphate dehydrogenase [NAD(+)], cytoplasmic (GPD1)
2. Isododecanoyl-CoA + Glycerol 3-phosphate => Coenzyme A + LysoPA(i-12:0/0:0); catalyst: Glycerol-3-phosphate acyltransferase (GPAM)
3. LysoPA(i-12:0/0:0) + Anteisoheptadecanoyl-CoA => PA(i-12:0/a-17:0) + Coenzyme A; catalyst: 1-Acyl-sn-glycerol-3-phosphate acyltransferase epsilon (AGPAT5)
4. Cytidine triphosphate + PA(i-12:0/a-17:0) => Pyrophosphate + CDP-DG(i-12:0/a-17:0); catalyst: Phosphatidate cytidylyltransferase 2 (CDS2)
5. CDP-DG(i-12:0/a-17:0) + Glycerol 3-phosphate => PGP(i-12:0/a-17:0) + Cytidine monophosphate; catalyst: CDP-diacylglycerol--glycerol-3-phosphate 3-phosphatidyltransferase, mitochondrial (PGS1)

Proteins:
Glycerol-3-phosphate dehydrogenase [NAD(+)], cytoplasmic (GPD1, P21695); 1-Acyl-sn-glycerol-3-phosphate acyltransferase epsilon (AGPAT5, Q9NUQ2); Phosphatidate cytidylyltransferase 2 (CDS2, O95674); CDP-diacylglycerol--glycerol-3-phosphate 3-phosphatidyltransferase, mitochondrial (PGS1, Q32NB8); Phosphatidylglycerophosphatase and protein-tyrosine phosphatase 1 (PTPMT1, Q8WUK0); Cardiolipin synthase (CRLS1, Q9UJA2); Glycerol-3-phosphate acyltransferase

Genes in the diagram:
GPAM

Metabolites:
Anteisoheptadecanoyl-CoA; CDP-DG(i-12:0/a-17:0); Coenzyme A; Cytidine monophosphate; Cytidine triphosphate; Dihydroxyacetone phosphate; Glycerol 3-phosphate; Hydrogen Ion; Isododecanoyl-CoA; LysoPA(i-12:0/0:0); NAD; NADH; PA(i-12:0/a-17:0); PG(16:0/16:0); PGP(i-12:0/a-17:0); Phosphate; Pyrophosphate; Water

References:
PMID 16678169, PMID 21173190, PMID 22409430, PMID 16460752, PMID 24549054, PMID 7772607, PMID 14702039, PMID 17974005